One subsystem of reduced_model_S18 (LewisLabUCSD/iCHO3K), a genome-scale metabolic model of an organism or community that the file does not name: 7 reactions.

Boundary reactions, nucleus, leaves the system: 1-alpha,25-dihydroxyvitamin d3.

Boundary reactions, endoplasmic reticulum, leaves the system: glucosyl, fucosyl-polypeptide; rac-4-hydroxy-4-o-(beta-d-glucuronide)-all-trans-retinoate; glycophosphatidylinositol (gpi) signal sequence (c-terminal peptide).

Boundary reactions, Golgi apparatus, leaves the system: n-acetylneuraminate, galactosyl, n-acetylglucosaminyl, fucosyl-polypeptide; alpha dystroglycan.

Boundary reactions, lysosome, leaves the system: protein-linked asparagine residue (n-glycosylation site).

Subsystem: INTRACELLULAR DEMAND